Terpenoid backbone biosynthesis in an organism or community that the file does not name
Subsystem of SRR9206235.asm1 (Gibbons-Lab/2021_microbiome_course_data), a genome-scale metabolic model of an organism or community that the file does not name. It holds 3 reactions and 3 genes.
The model file names no subsystems; reactions are grouped by the subsystem or pathway that their identifiers have in BiGG, VMH, KEGG or MetaCyc, so a group may be only a fragment of its pathway.

1. Geranylgeranyltranstransferase (GGTT), EC 2.5.1.81
   Geranylgeranyl diphosphate + Isopentenyl diphosphate -> All trans Pentaprenyl diphosphate + Diphosphate  (cytosol)
   Genes: k141_17_88 or k141_84_293

2. Trans pentaprenyltranstransferase (PPTT), EC 2.5.1.-
   Isopentenyl diphosphate + All trans Pentaprenyl diphosphate -> All trans Hexaprenyl diphosphate + Diphosphate  (cytosol)
   Genes: k141_17_88

3. 2C-methyl-D-erythritol 2,4 cyclodiphosphate dehydratase (MECDPDH_syn)
   2-C-methyl-D-erythritol 2,4-cyclodiphosphate + NADPH -> 1-hydroxy-2-methyl-2-(E)-butenyl 4-diphosphate + H2O + NADP+  (cytosol)
   Genes: k141_5_31

Genes: k141_17_88, k141_84_293, k141_5_31